One subsystem of GCA_002222615.2 (dienerlab/2026_strain_course), a genome-scale metabolic model of an organism or community that the file does not name: 6 reactions and 4 genes.

1. D-mannonate hydro-lyase, EC 4.2.1.8
   D-Mannonate → H2O + 2-keto-3-deoxygluconate  (cytosol)
   Genes: CP022412_2_3042
   MetaNetX MNXR101679

2. ATP:2-dehydro-3-deoxy-D-gluconate 6-phosphotransferase, EC 2.7.1.178, 2.7.1.45
   ATP + 2-keto-3-deoxygluconate → H+ + ADP + 2-Keto-3-deoxy-6-phosphogluconate  (cytosol)
   Genes: CP022412_2_2866
   MetaNetX MNXR97216

3. 2-dehydro-3-deoxy-D-gluconate-6-phosphate D-glyceraldehyde-3-phosphate-lyase, EC 4.1.2.55, 4.1.2.14
   2-Keto-3-deoxy-6-phosphogluconate ⇌ Pyruvate + Glyceraldehyde3-phosphate  (cytosol)
   KEGG R05605; MetaNetX MNXR97897

4. 2-dehydro-3-deoxy-D-galactonate-6-phosphate D-glyceraldehyde-3-phosphate-lyase (pyruvate-forming), EC 4.1.2.55, 4.1.2.14
   2-Dehydro-3-deoxy-D-galactonate 6-phosphate ⇌ Pyruvate + Glyceraldehyde3-phosphate  (cytosol)
   KEGG R01064; MetaNetX MNXR97220

5. D-4-Hydroxy-2-oxoglutarate glyoxylate-lyase, EC 4.1.1.112
   (2R)-2-hydroxy-4-oxopentanedioate ⇌ Pyruvate + Glyoxalate  (cytosol)
   Genes: CP022412_2_3280 or CP022412_2_3288

6. ATP:2-dehydro-3-deoxy-D-gluconate 6-phosphotransferase, EC 2.7.1.178, 2.7.1.45
   ATP + 2-keto-3-deoxygluconate → H+ + ADP + 2-Dehydro-3-deoxy-D-galactonate 6-phosphate  (cytosol)
   Genes: CP022412_2_2866

Subsystem: D-fructuronate degradation